# Biosynthesis of nucleotide sugars - Bifidobacterium animalis subsp. lactis DSM 10140
KEGG pathway blt01250
Organism: Bifidobacterium animalis subsp. lactis DSM 10140 (Prokaryotes > Bacteria > Actinomycetota > Bifidobacterium)
Projected from a reference pathway through KEGG orthologs, so not all of it need apply to this organism.
Class: Pathway map

UDP-MurNAc biosynthesis, Fru-6P => UDP-MurNAc (module M00995, complete in this genome)
1) D-Fructose 6-phosphate => D-Glucosamine 6-phosphate. L-Glutamine + D-Fructose 6-phosphate <=> L-Glutamate + D-Glucosamine 6-phosphate (R00768, EC 2.6.1.16). Catalysed by glutamine---fructose-6-phosphate transaminase (isomerizing): Balat_0554.
2) D-Glucosamine 6-phosphate => alpha-D-Glucosamine 1-phosphate. alpha-D-Glucosamine 1-phosphate <=> D-Glucosamine 6-phosphate (R02060, EC 5.4.2.10). Catalysed by phosphoglucosamine mutase: Balat_1326.
3) alpha-D-Glucosamine 1-phosphate => N-Acetyl-alpha-D-glucosamine 1-phosphate. Acetyl-CoA + alpha-D-Glucosamine 1-phosphate <=> CoA + N-Acetyl-alpha-D-glucosamine 1-phosphate (R05332, EC 2.3.1.157). Catalysed by bifunctional UDP-N-acetylglucosamine pyrophosphorylase / glucosamine-1-phosphate N-acetyltransferase: Balat_0744.
4) N-Acetyl-alpha-D-glucosamine 1-phosphate => UDP-N-acetyl-alpha-D-glucosamine. UTP + N-Acetyl-alpha-D-glucosamine 1-phosphate <=> Diphosphate + UDP-N-acetyl-alpha-D-glucosamine (R00416, EC 2.7.7.23). Catalysed by bifunctional UDP-N-acetylglucosamine pyrophosphorylase / glucosamine-1-phosphate N-acetyltransferase: Balat_0744.
5) UDP-N-acetyl-alpha-D-glucosamine => UDP-N-acetyl-3-(1-carboxyvinyl)-D-glucosamine. Phosphoenolpyruvate + UDP-N-acetyl-alpha-D-glucosamine <=> UDP-N-acetyl-3-(1-carboxyvinyl)-D-glucosamine + Orthophosphate (R00660, EC 2.5.1.7). Catalysed by UDP-N-acetylglucosamine 1-carboxyvinyltransferase: Balat_0245.
6) UDP-N-acetyl-3-(1-carboxyvinyl)-D-glucosamine => UDP-N-acetylmuramate. UDP-N-acetylmuramate + NAD+ <=> UDP-N-acetyl-3-(1-carboxyvinyl)-D-glucosamine + NADH + H+ (R03191, EC 1.3.1.98). Catalysed by UDP-N-acetylmuramate dehydrogenase: Balat_0364. Alternatively: UDP-N-acetylmuramate + NADP+ <=> UDP-N-acetyl-3-(1-carboxyvinyl)-D-glucosamine + NADPH + H+ (R03192, EC 1.3.1.98). Catalysed by UDP-N-acetylmuramate dehydrogenase: Balat_0364.

dTDP-L-Rha biosynthesis, Glc-1P => dTDP-L-Rha (module M00793, complete in this genome)
1) D-Glucose 1-phosphate => dTDP-glucose. dTTP + D-Glucose 1-phosphate <=> Diphosphate + dTDP-glucose (R02328, EC 2.7.7.24). Catalysed by glucose-1-phosphate thymidylyltransferase: Balat_1376.
2) dTDP-glucose => dTDP-4-oxo-6-deoxy-D-glucose. dTDP-glucose <=> dTDP-4-oxo-6-deoxy-D-glucose + H2O (R06513, EC 4.2.1.46). Catalysed by dTDP-glucose 4,6-dehydratase: Balat_1378.
3) dTDP-4-oxo-6-deoxy-D-glucose <=> dTDP-4-dehydro-beta-L-rhamnose (R06514, EC 5.1.3.13). Catalysed by dTDP-4-dehydrorhamnose 3,5-epimerase/reductase: Balat_1377.
4) dTDP-4-dehydro-beta-L-rhamnose => dTDP-L-rhamnose. dTDP-L-rhamnose + NADP+ <=> dTDP-4-dehydro-beta-L-rhamnose + NADPH + H+ (R02777, EC 1.1.1.133). Catalysed by dTDP-4-dehydrorhamnose 3,5-epimerase/reductase: Balat_1377.

UDP-Glc biosynthesis, Glc => UDP-Glc (module M00549, complete in this genome)
1) alpha-D-Glucose => alpha-D-Glucose 6-phosphate. Polyphosphate + alpha-D-Glucose <=> Polyphosphate + alpha-D-Glucose 6-phosphate (R02189, EC 2.7.1.63). Catalysed by polyphosphate glucokinase: Balat_0690.
2) alpha-D-Glucose 6-phosphate => D-Glucose 1-phosphate. D-Glucose 1-phosphate <=> alpha-D-Glucose 6-phosphate (R00959, EC 5.4.2.2). Catalysed by phosphoglucomutase: Balat_0425.
3) D-Glucose 1-phosphate => UDP-glucose. UTP + D-Glucose 1-phosphate <=> Diphosphate + UDP-glucose (R00289, EC 2.7.7.9). Catalysed by UTP--glucose-1-phosphate uridylyltransferase: Balat_0808.

UDP-Gal biosynthesis, Gal => UDP-Gal (module M00554, complete in this genome)
1) alpha-D-Galactose => alpha-D-Galactose 1-phosphate. ATP + alpha-D-Galactose <=> ADP + alpha-D-Galactose 1-phosphate (R01092, EC 2.7.1.6). Catalysed by galactokinase: Balat_1351.
2) alpha-D-Galactose 1-phosphate => UDP-alpha-D-galactose. UDP-glucose + alpha-D-Galactose 1-phosphate <=> D-Glucose 1-phosphate + UDP-alpha-D-galactose (R00955, EC 2.7.7.12). Catalysed by UDPglucose--hexose-1-phosphate uridylyltransferase: Balat_1352.

UDP-GlcA/GalA biosynthesis, UDP-Glc => UDP-GlcA => UDP-GalA (module M00999, complete in this genome)
1) UDP-glucose => UDP-glucuronate. UDP-glucose + H2O + 2 NAD+ <=> UDP-glucuronate + 2 NADH + 2 H+ (R00286, EC 1.1.1.22). Catalysed by UDPglucose 6-dehydrogenase: Balat_1388.
2) UDP-glucuronate <=> UDP-D-galacturonate (R01385, EC 5.1.3.6). Catalysed by UDP-glucuronate 4-epimerase: Balat_1399.

UDP-Galf biosynthesis, UDP-Glc => UDP-Galf (module M01004, complete in this genome)
1) UDP-glucose <=> UDP-alpha-D-galactose (R00291, EC 5.1.3.2). Catalysed by UDP-glucose 4-epimerase: Balat_0460.
2) UDP-alpha-D-galactose <=> UDP-alpha-D-galactofuranose (R00505, EC 5.4.99.9). Catalysed by UDP-galactopyranose mutase: Balat_1508.

GDP-Man biosynthesis, Fru-6P => GDP-Man (module M01000, partly present)
1) D-Fructose 6-phosphate <=> D-Mannose 6-phosphate. D-Mannose 6-phosphate <=> D-Fructose 6-phosphate (R00772, EC 5.3.1.8). Catalysed by mannose-6-phosphate isomerase: Balat_0448.
2) D-Mannose 6-phosphate => D-Mannose 1-phosphate. Reaction R01818. No gene is listed for this step.
3) D-Mannose 1-phosphate => GDP-mannose. GTP + D-Mannose 1-phosphate <=> Diphosphate + GDP-mannose (R00885, EC 2.7.7.13). Catalysed by mannose-1-phosphate guanylyltransferase: Balat_0292.

Further reactions
  D-Glucose 1-phosphate => ADP-glucose. ATP + D-Glucose 1-phosphate <=> Diphosphate + ADP-glucose (R00948, EC 2.7.7.27). Catalysed by glucose-1-phosphate adenylyltransferase: glgC (Balat_0913).
  alpha-D-Glucose 6-phosphate <=> D-Fructose 6-phosphate (R13199, EC 5.3.1.9). Catalysed by glucose-6-phosphate isomerase: Balat_0293.
  UDP-L-arabinose <=> UDP-L-arabinofuranose (R09009, EC 5.4.99.9). Catalysed by UDP-galactopyranose mutase: Balat_1508.
  D-Fructose => D-Fructose 6-phosphate. ATP + D-Fructose <=> ADP + D-Fructose 6-phosphate (R00760, EC 2.7.1.4). Catalysed by fructokinase: Balat_1177.

Modules complete in this genome
  UDP-Glc biosynthesis, Glc => UDP-Glc (M00549)
  UDP-Gal biosynthesis, Gal => UDP-Gal (M00554)
  dTDP-L-Rha biosynthesis, Glc-1P => dTDP-L-Rha (M00793)
  UDP-GlcNAc biosynthesis, prokaryotes, Fru-6P => UDP-GlcNAc (M00909)
  UDP-MurNAc biosynthesis, Fru-6P => UDP-MurNAc (M00995)
  UDP-GlcA/GalA biosynthesis, UDP-Glc => UDP-GlcA => UDP-GalA (M00999)
  UDP-Galf biosynthesis, UDP-Glc => UDP-Galf (M01004)
